One subsystem of Path2Models BMID000000142572, a genome-scale metabolic model of Streptococcus agalactiae SA20-06: 11 reactions and 18 genes.
The model assigns no subsystems; reactions are grouped by the KEGG pathway of their KEGG reaction, so a group may be only a fragment of its pathway. Arrows are two-way because the pipeline did not curate directions.

- CoA + acetoacetyl-CoA(4-) <-> 2 acetyl-CoA(4-) in the intracellular. Acetyl-CoA:acetyl-CoA C-acetyltransferase (EC 2.3.1.16, 2.3.1.9), encoded by SaSA20_0453.
- H(+) + malonyl-CoA(5-) + ADP + phosphate <-> acetyl-CoA(4-) + ATP + bicarbonate in the intracellular. Acetyl-CoA:carbon-dioxide ligase (ADP-forming) (EC 6.4.1.2), encoded by SaSA20_0318 or SaSA20_0320 or SaSA20_0321 or SaSA20_0322.
- H(+) + CO(2) + reduced ferredoxin + acetyl-CoA(4-) <-> CoA + oxidized ferredoxin + pyruvate in the intracellular. pyruvate:ferredoxin 2-oxidoreductase (CoA-acetylating) (EC 1.2.7.-, 1.2.7.1), encoded by SaSA20_0753 or SaSA20_0754 or SaSA20_0755 or SaSA20_0756 or SaSA20_1435.
- 2 H(+) + CO(2) + 2 reduced ferredoxin + succinyl-CoA(5-) <-> CoA + 2 oxidized ferredoxin + 2-oxoglutarate in the intracellular. 2-oxoglutarate:ferredoxin oxidoreductase (decarboxylating) (EC 1.2.7.3), encoded by SaSA20_0756.
- pyruvate + ATP + phosphate <-> H(+) + diphosphate(3-) + AMP + phosphoenolpyruvate in the intracellular. ATP:pyruvate,phosphate phosphotransferase (EC 2.7.9.1), encoded by SaSA20_1383.
- H(+) + oxaloacetate + phosphate <-> CO(2) + H2O + phosphoenolpyruvate in the intracellular. phosphate:oxaloacetate carboxy-lyase (adding phosphate;phosphoenolpyruvate-forming) (EC 4.1.1.31), encoded by SaSA20_0635.
- H2O + pyruvate + ATP <-> 2 H(+) + AMP + phosphoenolpyruvate + phosphate in the intracellular. ATP:pyruvate,water phosphotransferase (EC 2.7.9.2), encoded by SaSA20_0790.
- acetyl phosphate(2-) + ADP <-> acetate + ATP in the intracellular. ATP:acetate phosphotransferase (EC 2.7.2.1, 2.7.2.15), encoded by SaSA20_0164.
- (6R)-5,10-methylenetetrahydrofolate + NADP(+) <-> (6R)-5,10-methenyltetrahydrofolate + NADPH in the intracellular. 5,10-methylenetetrahydrofolate:NADP+ oxidoreductase (EC 1.5.1.5), encoded by SaSA20_0479.
- H2O + (6R)-5,10-methenyltetrahydrofolate <-> H(+) + 10-formyltetrahydrofolate(2-) in the intracellular. 5,10-Methenyltetrahydrofolate 5-hydrolase (decyclizing) (EC 3.5.4.9, 6.3.4.3), encoded by SaSA20_0479.
- ATP + formate + (6S)-5,6,7,8-tetrahydrofolate <-> 10-formyltetrahydrofolate(2-) + ADP + phosphate in the intracellular. Formate:tetrahydrofolate ligase (ADP-forming) (EC 3.5.4.9, 6.3.4.3), encoded by SaSA20_0879 or SaSA20_0027 or SaSA20_0029.

Genes: SaSA20_0453, SaSA20_0635, SaSA20_1383, SaSA20_0318, SaSA20_0320, SaSA20_0321, SaSA20_0322, SaSA20_0164, SaSA20_0479, SaSA20_0879, SaSA20_0027, SaSA20_0029, SaSA20_0753, SaSA20_0754, SaSA20_0755, SaSA20_0756, SaSA20_1435, SaSA20_0790

Subsystem: Carbon fixation pathways in prokaryotes